One subsystem of Genome-scale model of Yarrowia lipolytica W29 (yhong075-sketch/iyali26_gem), a genome-scale metabolic model of Yarrowia lipolytica: 10 reactions and 8 genes.

- ATP + PRPP → diphosphate + 5-phosphoribosyl-ATP + H+_p+1 in the cytoplasm. ATP phosphoribosyltransferase (EC 2.4.2.17), encoded by COBRAProtein191.
- H2O + L-histidinol phosphate + H+_p+1 → phosphate + L-histidinol_C6H11N3O in the cytoplasm. histidinol-phosphatase (EC 3.1.3.15), encoded by COBRAProtein417.
- H2O + 2 NAD + L-histidinol_C6H11N3O → H+_p+1 + 2 NADH + L-histidine in the cytoplasm. histidinol dehydrogenase (EC 1.1.1.23), encoded by COBRAProtein416.
- L-glutamate + 3-(imidazol-4-yl)-2-oxopropyl dihydrogen phosphate + 2 H+_p+1 → 2-oxoglutarate + L-histidinol phosphate in the cytoplasm. histidinol-phosphate transaminase (EC 2.6.1.9), encoded by COBRAProtein418.
- 5-[(5-phospho-1-deoxy-D-ribulos-1-ylamino)methylideneamino]-1-(5-phospho-D-ribosyl)imidazole-4-carboxamide + L-glutamine + 2 H+_p+1 → L-glutamate + AICAR + D-erythro-1-(imidazol-4-yl)glycerol 3-phosphate in the cytoplasm. Imidazole-glycerol-3-phosphate synthase (EC 2.4.2.-, 4.3.1.-, 4.1.3.-, 4.3.2.10), encoded by COBRAProtein440.
- D-erythro-1-(imidazol-4-yl)glycerol 3-phosphate → H2O + 3-(imidazol-4-yl)-2-oxopropyl dihydrogen phosphate + 2 H+_p+1 in the cytoplasm. imidazoleglycerol-phosphate dehydratase (EC 4.2.1.19), encoded by COBRAProtein441.
- H2O + 5-phosphoribosyl-ATP + 6 H+_p+1 → diphosphate + 1-(5-phosphoribosyl)-5'-AMP in the cytoplasm. phosphoribosyl-ATP pyrophosphatase (EC 3.6.1.31), encoded by COBRAProtein416.
- H2O + 1-(5-phosphoribosyl)-5'-AMP → 1-(5-phospho-D-ribosyl)-5-[(5-phospho-D-ribosylamino)methylideneamino]imidazole-4-carboxamide + 4 H+_p+1 in the cytoplasm. phosphoribosyl-AMP cyclohydrolase (EC 3.5.4.19), encoded by COBRAProtein416.
- 1-(5-phospho-D-ribosyl)-5-[(5-phospho-D-ribosylamino)methylideneamino]imidazole-4-carboxamide → 5-[(5-phospho-1-deoxy-D-ribulos-1-ylamino)methylideneamino]-1-(5-phospho-D-ribosyl)imidazole-4-carboxamide in the cytoplasm. 1-(5-phosphoribosyl)-5-[(5-phosphoribosylamino)methylideneamino)imidazole-4-carboxamide isomerase (EC 5.3.1.16), encoded by COBRAProtein7.
- S-adenosyl-L-methionine_C15H22N6O5S + L-histidine → H+_p+1 + S-adenosyl-L-homocysteine + N(pros)-methyl-L-histidine in the cytoplasm. hnRNP arginine N-methyltransferase (EC 2.1.1.-), encoded by COBRAProtein420.

Genes: COBRAProtein7, COBRAProtein191, COBRAProtein416, COBRAProtein417, COBRAProtein418, COBRAProtein420, COBRAProtein440, COBRAProtein441

Subsystem: Histidine metabolism